De Novo Triacylglycerol Biosynthesis TG(18:3(6Z,9Z,12Z)/20:4(5Z,8Z,11Z,14Z)/20:4(8Z,11Z,14Z,17Z)) (SMP0066994, PW068004)

Organism: Mus musculus
Category: Metabolic

Description
A triglyceride (TG, triacylglycerol, TAG, or triacylglyceride) is an ester derived from glycerol and three fatty acids. Triglycerides are the main constituents of body fat in humans and other animals, as well as vegetable fat. They are also present in the blood to enable the bidirectional transference of adipose fat and blood glucose from the liver, and are a major component of human skin oils (Wikipedia). De novo biosynthesis of triglycerides is also known as the phosphatidic acid pathway, and it is mainly associated with the liver and adipose tissue. All membrane-localized enzymes are coloured dark green in the image. First, dihydroxyacetone phosphate (or glycerone phosphate) from glycolysis is used by the cytosolic enzyme glycerol-3-phosphate dehydrogenase [NAD(+)] to synthesize sn-glycerol 3-phosphate. Second, the mitochondrial outer membrane enzyme glycerol-3-phosphate acyltransferase esterifies an acyl-group to the sn-1 position of sn-glycerol 3-phosphate to form 1-acyl-sn-glycerol 3-phosphate (lysophosphatidic acid or LPA). The next three steps are localized to the endoplasmic reticulum membrane. The enzyme 1-acyl-sn-glycerol-3-phosphate acyltransferase converts LPA into phosphatidic acid (1,2-diacyl-sn-glycerol 3-phosphate) by esterifying an acyl-group to the sn-2 position of the glycerol backbone. Next, magnesium-dependent phosphatidate phosphatase catalyzes the conversion of phosphatidic acid into diacylglycerol. Last, the enzyme diacylglycerol O-acyltransferase synthesizes triacylglycerol from diacylglycerol and a fatty acyl-CoA.

Proteins
Diacylglycerol O-acyltransferase 1 (Dgat1, Q9Z2A7); Glycerol-3-phosphate acyltransferase 1, mitochondrial (Gpam, Q61586); Phosphatidate phosphatase LPIN1 (Lpin1, Q91ZP3); 1-acyl-sn-glycerol-3-phosphate acyltransferase beta (Agpat2, Q8K3K7); Glycerol-3-phosphate dehydrogenase [NAD(+)], cytoplasmic (Gpd1, P13707)

Metabolites
Arachidonyl-CoA; Coenzyme A; DG(18:3(6Z,9Z,12Z)/20:4(5Z,8Z,11Z,14Z)/0:0); Dihydroxyacetone phosphate; Eicosatetraenoyl-CoA; Glycerol 3-phosphate; Hydrogen Ion; LPA(18:3(6Z,9Z,12Z)/0:0); NAD; NADH; PA(18:3(6Z,9Z,12Z)/20:4(5Z,8Z,11Z,14Z)); Phosphate; TG(18:3(6Z,9Z,12Z)/20:4(5Z,8Z,11Z,14Z)/20:4(8Z,11Z,14Z,17Z)); Water; gamma-Linolenoyl-CoA

Reactions and transport
1. NADH + Dihydroxyacetone phosphate + Hydrogen Ion => NAD + Glycerol 3-phosphate; catalyst: Glycerol-3-phosphate dehydrogenase [NAD(+)], cytoplasmic (Gpd1)
2. gamma-Linolenoyl-CoA + Glycerol 3-phosphate => Coenzyme A + LPA(18:3(6Z,9Z,12Z)/0:0); catalyst: Glycerol-3-phosphate acyltransferase 1, mitochondrial (Gpam)
3. Transport: LPA(18:3(6Z,9Z,12Z)/0:0) [Mitochondrial Outer Membrane] => LPA(18:3(6Z,9Z,12Z)/0:0) [Endoplasmic Reticulum Membrane]
4. Arachidonyl-CoA + LPA(18:3(6Z,9Z,12Z)/0:0) => Coenzyme A + PA(18:3(6Z,9Z,12Z)/20:4(5Z,8Z,11Z,14Z)); catalyst: 1-acyl-sn-glycerol-3-phosphate acyltransferase beta (Agpat2)
5. Water + PA(18:3(6Z,9Z,12Z)/20:4(5Z,8Z,11Z,14Z)) => DG(18:3(6Z,9Z,12Z)/20:4(5Z,8Z,11Z,14Z)/0:0) + Phosphate; catalyst: Phosphatidate phosphatase LPIN1 (Lpin1)
6. DG(18:3(6Z,9Z,12Z)/20:4(5Z,8Z,11Z,14Z)/0:0) + Eicosatetraenoyl-CoA => Coenzyme A + TG(18:3(6Z,9Z,12Z)/20:4(5Z,8Z,11Z,14Z)/20:4(8Z,11Z,14Z,17Z)); catalyst: Diacylglycerol O-acyltransferase 1 (Dgat1)

Linked pathways
Glycolysis via Dihydroxyacetone phosphate